One subsystem of Ralstonia solanacearum GMI1000 iRP1476 (SysBioInra/RBApy), a genome-scale metabolic model of Ralstonia pseudosolanacearum GMI1000: 10 reactions and 12 genes.

1. thiamine_kinase, EC 2.7.1.89
   Thiamin + ATP <=> proton H + ADP + Thiamin_monophosphate  (cytoplasm)
   Genes: NoAssignment

2. 4 amino 5 hydroxymethyl 2 methylpyrimidine synthetase
   2 proton H + 5 amino 1 5 phospho D ribosyl imidazole => Glycolaldehyde + Phosphate + 4 Amino 5 hydroxymethyl 2 methylpyrimidine  (cytoplasm)
   Genes: (RSp1366) or (RSc0611)

3. hydroxymethylpyrimidine kinase ATP, EC 2.7.1.49
   4 Amino 5 hydroxymethyl 2 methylpyrimidine + ATP => ADP + proton H + 4 Amino 2 methyl 5 phosphomethylpyrimidine  (cytoplasm)
   Genes: RSc0100

4. phosphomethylpyrimidine_kinase, EC 2.7.4.7
   4 Amino 2 methyl 5 phosphomethylpyrimidine + ATP => ADP + 2 Methyl 4 amino 5 hydroxymethylpyrimidine diphosphate  (cytoplasm)
   Genes: RSc0100

5. 2 Methyl 4 amino 5 hydroxymethylpyrimidine diphosphatase
   H2O + 2 Methyl 4 amino 5 hydroxymethylpyrimidine diphosphate => 4 Amino 2 methyl 5 phosphomethylpyrimidine + proton H + Phosphate  (cytoplasm)
   Genes: RSc2724

6. thiamine phosphate diphosphorylase, EC 2.5.1.3
   2 Methyl 4 amino 5 hydroxymethylpyrimidine diphosphate + proton H + 4 Methyl 5 2 phosphoethyl thiazole <=> Thiamin_monophosphate + Diphosphate  (cytoplasm)
   Genes: (RSc0108) or (RSp0984)

7. thiamine phosphate kinase, EC 2.7.4.16
   Thiamin_monophosphate + ATP <=> Thiamine_diphosphate + ADP  (cytoplasm)
   Genes: RSc2768

8. thiamin_pyrophosphatase, EC 3.6.1.15
   H2O + Thiamine_diphosphate => proton H + Phosphate + Thiamin_monophosphate  (cytoplasm)
   Genes: RSc2724

9. 4 amino 2 methyl 5 phosphomethylpyrimidine synthetase, EC 4.1.99.17
   H2O + 5 amino 1 5 phospho D ribosyl imidazole + Nicotinamide adenine dinucleotide => Nicotinamide adenine dinucleotide reduced + 2 Formate + 4 Amino 2 methyl 5 phosphomethylpyrimidine + 3 proton H  (cytoplasm)
   Genes: RSc0113

10. thiazole phosphate synthesis
   ATP + 1 deoxy D xylulose 5 phosphate + L_Tyrosine + L_Cysteine => H2O + proton H + Diphosphate + Carbon dioxide + L_Alanine + AMP + 4 Hydroxy benzyl alcohol + 4 Methyl 5 2 phosphoethyl thiazole  (cytoplasm)
   Genes: RSc0109 and RSc0351 and RSc0111

Genes: NoAssignment, RSc2724, RSp1366, RSc0611, RSc0108, RSp0984, RSc0113, RSc0100, RSc2768, RSc0109, RSc0351, RSc0111

Subsystem: Thiamin biosynthesis